One subsystem of Shewanella_baltica_S30_bc25_testmultiplegenomes (TheMEMOLab/SalmonMicrobialGenomeAtlas_SMGA), a genome-scale metabolic model of Shewanella baltica: 24 reactions and 29 genes.

1. Methyltransferase
   5 Methyltetrahydropteroyltri L glutamate + S-Adenosyl-L-homocysteine + H+ ⇌ S-Adenosyl-L-methionine + Tetrahydropteroyltri L glutamate  (cytosol)
   Genes: Shewanella_baltica_S30_bc25__testmultiplegenomes.RAST.CDS.745 or Shewanella_baltica_S30_bc25__testmultiplegenomes.RAST.CDS.1183

2. S-adenosylhomocysteine nucleosidase reversible, EC 3.2.2.9
   S-Adenosyl-L-homocysteine + H2O ⇌ Adenine + S-Ribosyl-L-homocysteine  (cytosol)
   Genes: Shewanella_baltica_S30_bc25__testmultiplegenomes.RAST.CDS.3330

3. S-ribosylhomocysteine cleavage enzyme, EC 4.4.1.21
   S-Ribosyl-L-homocysteine → 4,5-dihydroxy-2,3-pentanedione + L-homocysteine  (cytosol)
   Genes: Shewanella_baltica_S30_bc25__testmultiplegenomes.RAST.CDS.968

4. O-Acetyl-L-homoserine acetate-lyase
   O-Acetyl-L-homoserine + Reduced thioredoxin + thiosulfate(2-) ⇌ Acetate + H+ + L-homocysteine + Sulfite + Oxidized thioredoxin  (cytosol)
   Genes: Shewanella_baltica_S30_bc25__testmultiplegenomes.RAST.CDS.961

5. cysteine synthase (Thiosulfate)
   O-Acetyl-L-serine + Reduced thioredoxin + thiosulfate(2-) ⇌ Acetate + L-cysteine + H+ + Sulfite + Oxidized thioredoxin  (cytosol)
   Genes: Shewanella_baltica_S30_bc25__testmultiplegenomes.RAST.CDS.1696

6. Cysteine Transaminase, EC 2.6.1.1, 2.6.1.3
   2-Oxoglutarate + L-cysteine ⇌ L-glutamate + 3-mercaptopyruvate  (cytosol)
   Genes: Shewanella_baltica_S30_bc25__testmultiplegenomes.RAST.CDS.2318 or Shewanella_baltica_S30_bc25__testmultiplegenomes.RAST.CDS.2418 or Shewanella_baltica_S30_bc25__testmultiplegenomes.RAST.CDS.2163 or Shewanella_baltica_S30_bc25__testmultiplegenomes.RAST.CDS.312 or Shewanella_baltica_S30_bc25__testmultiplegenomes.RAST.CDS.3580

7. O-Acetyl-L-homoserine succinate-lyase (adding cysteine), EC 2.5.1.48
   O-Acetyl-L-homoserine + L-cysteine → Acetate + L-cystathionine + H+  (cytosol)
   Genes: Shewanella_baltica_S30_bc25__testmultiplegenomes.RAST.CDS.4030

8. cystathionine b-lyase, EC 4.4.1.8
   L-cystathionine + H2O → L-homocysteine + Ammonium + Pyruvate  (cytosol)
   Genes: Shewanella_baltica_S30_bc25__testmultiplegenomes.RAST.CDS.2664

9. 5-MethyltetrahydrofolateL-homocysteine S-methyltransferase
   5-Methyltetrahydrofolate + L-homocysteine ⇌ H+ + L-methionine + 5,6,7,8-Tetrahydrofolate  (cytosol)
   Genes: Shewanella_baltica_S30_bc25__testmultiplegenomes.RAST.CDS.3596

10. Methionine Adenosyltransferase, EC 2.5.1.6
   ATP + H2O + L-methionine → S-Adenosyl-L-methionine + phosphate + Diphosphate  (cytosol)
   Genes: Shewanella_baltica_S30_bc25__testmultiplegenomes.RAST.CDS.858

11. methionine g lyase, EC 4.4.1.11
   H2O + L-methionine → 2-Oxobutanoate + Methanethiol + Ammonium  (cytosol)
   Genes: Shewanella_baltica_S30_bc25__testmultiplegenomes.RAST.CDS.2891 or Shewanella_baltica_S30_bc25__testmultiplegenomes.RAST.CDS.4272

12. L-methionine-S-oxide reductase, reversible
   L-Methionine Sulfoxide + Reduced thioredoxin ⇌ H2O + L-methionine + Oxidized thioredoxin  (cytosol)
   Genes: (Shewanella_baltica_S30_bc25__testmultiplegenomes.RAST.CDS.2581 or Shewanella_baltica_S30_bc25__testmultiplegenomes.RAST.CDS.2153) or Shewanella_baltica_S30_bc25__testmultiplegenomes.RAST.CDS.2497

13. 5 methyltetrahydropteroyltriglutamate homocysteine S methyltransferase
   5 Methyltetrahydropteroyltri L glutamate + L-homocysteine → L-methionine + Tetrahydropteroyltri L glutamate  (cytosol)
   Genes: Shewanella_baltica_S30_bc25__testmultiplegenomes.RAST.CDS.745 or Shewanella_baltica_S30_bc25__testmultiplegenomes.RAST.CDS.1183

14. O-succinylhomoserine lyase reversible
   L-cysteine + O-Succinyl-L-homoserine ⇌ L-cystathionine + H+ + Succinate  (cytosol)
   Genes: Shewanella_baltica_S30_bc25__testmultiplegenomes.RAST.CDS.4030

15. O-acetylhomoserine (thiol)-lyase, EC 2.5.1.49
   O-Acetyl-L-homoserine + Hydrogen sulfide → Acetate + H+ + L-homocysteine  (cytosol)
   Genes: Shewanella_baltica_S30_bc25__testmultiplegenomes.RAST.CDS.961

16. homoserine O-succinyltransferase, EC 2.3.1.46
   L-homoserine + Succinyl-CoA → CoA + O-Succinyl-L-homoserine  (cytosol)
   Genes: Shewanella_baltica_S30_bc25__testmultiplegenomes.RAST.CDS.3026

17. O-succinylhomoserine lyase (H2S), irreversible, EC 2.5.1.-, 2.5.1.48
   Hydrogen sulfide + O-Succinyl-L-homoserine → H+ + L-homocysteine + Succinate  (cytosol)
   Genes: Shewanella_baltica_S30_bc25__testmultiplegenomes.RAST.CDS.4030 or Shewanella_baltica_S30_bc25__testmultiplegenomes.RAST.CDS.961

18. O-succinylhomoserine lyase (elimination)
   H2O + O-Succinyl-L-homoserine → 2-Oxobutanoate + H+ + Ammonium + Succinate  (cytosol)
   Genes: Shewanella_baltica_S30_bc25__testmultiplegenomes.RAST.CDS.4030

19. L-methionine-R-sulfoxide reductase, EC 1.8.4.14
   L-methionine-R-sulfoxide + Reduced thioredoxin → H2O + L-methionine + Oxidized thioredoxin  (cytosol)
   Genes: Shewanella_baltica_S30_bc25__testmultiplegenomes.RAST.CDS.2497

20. phosphoadenylyl-sulfate reductase (glutaredoxin), EC 1.8.4.8
   glutaredoxin (reduced) + Phosphoadenosine phosphosulfate → glutaredoxin (oxidized) + 2 H+ + adenosine 3,5-bismonophosphate(4-) + Sulfite  (cytosol)
   Genes: Shewanella_baltica_S30_bc25__testmultiplegenomes.RAST.CDS.2748

21. RE3009C
   Phosphoadenosine phosphosulfate + Reduced thioredoxin → 2 H+ + adenosine 3,5-bismonophosphate(4-) + Sulfite + Oxidized thioredoxin  (cytosol)
   Genes: Shewanella_baltica_S30_bc25__testmultiplegenomes.RAST.CDS.3661 or (Shewanella_baltica_S30_bc25__testmultiplegenomes.RAST.CDS.413 or Shewanella_baltica_S30_bc25__testmultiplegenomes.RAST.CDS.247)

22. Serine acetyltransferase (EC 2.3.1.30)
   Acetyl-CoA + L-serine → O-Acetyl-L-serine + CoA  (cytosol)
   Genes: Shewanella_baltica_S30_bc25__testmultiplegenomes.RAST.CDS.2435

23. cysteine synthase, EC 2.5.1.47, 2.5.1.65
   O-Acetyl-L-serine + Hydrogen sulfide → Acetate + L-cysteine + H+  (cytosol)
   Genes: Shewanella_baltica_S30_bc25__testmultiplegenomes.RAST.CDS.3496 or Shewanella_baltica_S30_bc25__testmultiplegenomes.RAST.CDS.1696

24. L-Serine Ammonia-Lyase Ec:4.3.1.17
   L-serine → Ammonium + Pyruvate  (cytosol)
   Genes: (Shewanella_baltica_S30_bc25__testmultiplegenomes.RAST.CDS.2453 and Shewanella_baltica_S30_bc25__testmultiplegenomes.RAST.CDS.2453) or Shewanella_baltica_S30_bc25__testmultiplegenomes.RAST.CDS.359

Subsystem: Methionine and cysteine metabolism